# Naphthalene degradation - Pantoea sp. PSNIH2
KEGG pathway panp00626
Organism: Pantoea sp. PSNIH2 (Prokaryotes > Bacteria > Enterobacteria > Pantoea)
Derived from the reference map by orthology, which does not show that the pathway is active here.
Class: Metabolism > Xenobiotics biodegradation and metabolism

[Reactions]
- 1-Hydroxymethylnaphthalene => 1-Naphthaldehyde. 1-Hydroxymethylnaphthalene + NAD+ <=> 1-Naphthaldehyde + NADH + H+ (R06917, EC 1.1.1.1). Catalysed by S-(hydroxymethyl)glutathione dehydrogenase / alcohol dehydrogenase: PSNIH2_04725, PSNIH2_22355; acetaldehyde dehydrogenase / alcohol dehydrogenase: PSNIH2_07415; alcohol dehydrogenase, propanol-preferring: adhP (PSNIH2_18300).
- (2-Naphthyl)methanol => 2-Naphthaldehyde. (2-Naphthyl)methanol + NAD+ <=> 2-Naphthaldehyde + NADH + H+ (R06927, EC 1.1.1.1). Catalysed by S-(hydroxymethyl)glutathione dehydrogenase / alcohol dehydrogenase: PSNIH2_04725, PSNIH2_22355; acetaldehyde dehydrogenase / alcohol dehydrogenase: PSNIH2_07415; alcohol dehydrogenase, propanol-preferring: adhP.
